One subsystem of Path2Models BMID000000142177, a genome-scale metabolic model of Listeria monocytogenes SLCC2378: 12 reactions and 20 genes.
The model assigns no subsystems; reactions are grouped by the KEGG pathway of their KEGG reaction, so a group may be only a fragment of its pathway. Arrows are two-way because the pipeline did not curate directions.

1. acetyl-CoA:acetoacetyl-CoA C-acetyltransferase (thioester-hydrolysing, carboxymethyl-forming), EC 2.3.3.10, 4.1.3.5
   H(+) + CoA + (3S)-3-hydroxy-3-methylglutaryl-CoA(5-) ⇌ acetoacetyl-CoA(4-) + H2O + acetyl-CoA(4-)  (intracellular)
   Genes: LMOSLCC2378_1431

2. Acetyl-CoA:acetyl-CoA C-acetyltransferase, EC 2.3.1.16, 2.3.1.9
   CoA + acetoacetyl-CoA(4-) ⇌ 2 acetyl-CoA(4-)  (intracellular)
   Genes: LMOSLCC2378_1430

3. Acetyl-CoA:formate C-acetyltransferase, EC 1.97.1.4, 2.3.1.54
   CoA + pyruvate ⇌ acetyl-CoA(4-) + formate  (intracellular)
   Genes: LMOSLCC2378_1422 or LMOSLCC2378_1940 or LMOSLCC2378_1070 or LMOSLCC2378_1071 or LMOSLCC2378_1072 or LMOSLCC2378_1073 or LMOSLCC2378_1384

4. pyruvate:ferredoxin 2-oxidoreductase (CoA-acetylating), EC 1.2.7.-, 1.2.7.1
   H(+) + CO(2) + reduced ferredoxin + acetyl-CoA(4-) ⇌ CoA + oxidized ferredoxin + pyruvate  (intracellular)
   Genes: LMOSLCC2378_1070 or LMOSLCC2378_1071 or LMOSLCC2378_1072 or LMOSLCC2378_1073 or LMOSLCC2378_1384 or LMOSLCC2378_1422 or LMOSLCC2378_1940 or LMOSLCC2378_0843

5. pyruvate:pyruvate acetaldehydetransferase (decarboxylating), EC 2.2.1.6, 4.1.3.18
   H(+) + 2 pyruvate ⇌ CO(2) + 2-acetyllactate  (intracellular)
   Genes: LMOSLCC2378_2000 or LMOSLCC2378_2001 or LMOSLCC2378_2022

6. 2-Acetolactate carboxy-lyase, EC 4.1.1.5
   H(+) + 2-acetyllactate ⇌ CO(2) + (R)-acetoin  (intracellular)
   Genes: LMOSLCC2378_2008

7. L-glutamate 1-carboxy-lyase (4-aminobutanoate-forming), EC 4.1.1.15, 4.1.1.19
   H(+) + L-glutamate ⇌ CO(2) + 4-aminobutanoate  (intracellular)
   Genes: LMOSLCC2378_2367 or LMOSLCC2378_2436

8. Succinate-semialdehyde:NAD+ oxidoreductase, EC 1.2.1.16, 1.2.1.24
   2 H(+) + NADH(2-) + succinate(2-) ⇌ 4-oxobutanoate + H2O + NAD(+)  (intracellular)
   Genes: LMOSLCC2378_0931

9. butanal:NAD+ oxidoreductase (CoA-acylating), EC 1.2.1.10, 1.2.1.57
   H(+) + NADH(2-) + butanoyl-CoA ⇌ butanal + CoA + NAD(+)  (intracellular)
   Genes: LMOSLCC2378_1652

10. Succinate-semialdehyde:NADP+ oxidoreductase, EC 1.2.1.16, 1.2.1.79
   2 H(+) + succinate(2-) + NADPH ⇌ 4-oxobutanoate + H2O + NADP(+)  (intracellular)
   Genes: LMOSLCC2378_0931

11. ATP:butanoate 1-phosphotransferase, EC 2.7.2.7
   ATP + butyrate ⇌ butanoyl phosphate(2-) + ADP  (intracellular)
   Genes: LMOSLCC2378_1383

12. Succinate:ubiquinone oxidoreductase, EC 1.3.5.1
   succinate(2-) + Ubiquinone ⇌ Ubiquinol + fumarate(2-)  (intracellular)
   Genes: LMOSLCC2378_0373

Genes: LMOSLCC2378_1430, LMOSLCC2378_1431, LMOSLCC2378_0931, LMOSLCC2378_2367, LMOSLCC2378_2436, LMOSLCC2378_2000, LMOSLCC2378_2001, LMOSLCC2378_2022, LMOSLCC2378_1422, LMOSLCC2378_1940, LMOSLCC2378_1070, LMOSLCC2378_1071, LMOSLCC2378_1072, LMOSLCC2378_1073, LMOSLCC2378_1384, LMOSLCC2378_1652, LMOSLCC2378_1383, LMOSLCC2378_2008, LMOSLCC2378_0843, LMOSLCC2378_0373

Subsystem: Butanoate metabolism